Inositol phosphate metabolism in Escherichia coli E482
Subsystem of AGORA2 Escherichia coli E482, a genome-scale metabolic model of Escherichia coli E482, version 2.01. It holds 11 reactions and 10 genes.

reaction | equation | compartment | EC | gene rule | PMID
1-Phosphatidyl-1D-Myo-Inositol-3, 4-Bisphosphate 4-Phosphohydrolase | H2O + 1-phosphatidyl-1D-myo-inositol 3,4-bisphosphate(5-) => 1-phosphatidyl-1D-myo-inositol 3-phosphate(3-) + phosphate | cytosol | 3.1.3.66 | ERDG_RS05900 | -
Inositol-1, 4, 5-Trisphosphate 3-Kinase | ATP + 1D-myo-inositol 1,4,5-trisphosphate(6-) => ADP + H+ + 1D-myo-inositol 1,3,4,5-tetrakisphosphate(8-) | cytosol | - | WP_000570539.1 or ERDG_RS18385 | -
Inositol-1, 3, 4, 5-Trisphosphate 5-Phosphatase | H2O + 1D-myo-inositol 1,3,4,5-tetrakisphosphate(8-) => 1D-myo-inositol 1,3,4-trisphosphate(6-) + phosphate | cytosol | - | WP_000589409.1 | -
Inositol-1, 4, 5-Trisphosphate 5-Phosphatase | H2O + 1D-myo-inositol 1,4,5-trisphosphate(6-) => (1R,2R,3R,4R,5R,6S)-2,3,5,6-tetrahydroxy-4-(phosphonatooxy)cyclohexyl phosphate + phosphate | cytosol | - | WP_000589409.1 | -
Myo-Inositol 1-Phosphatase | H2O + 1D-myo-inositol 1-phosphate(2-) => myo-inositol + phosphate | cytosol | 3.1.3.25 | ERDG_RS11670 | -
Inositol-3, 4-Bisphosphate 4-Phosphatase | H2O + 1D-myo-Inositol 3,4-bisphosphate => 1D-myo-inositol 3-phosphate(2-) + phosphate | cytosol | 3.1.3.66 | ERDG_RS05900 | -
Myo-Inositol 3-Phosphatase | H2O + 1D-myo-inositol 3-phosphate(2-) => myo-inositol + phosphate | cytosol | 3.1.3.25 | ERDG_RS11670 | -
Myo-Inositol 4-Phosphatase | H2O + 1D-myo-inositol 4-phosphate(2-) => myo-inositol + phosphate | cytosol | 3.1.3.25 | ERDG_RS11670 | -
myo-Inositol-hexakisphosphate 6-phosphohydrolase | H2O + myo-inositol hexakisphosphate(12-) <=> myo-inositol 1,3,4,5,6-pentakisphosphate(10-) + phosphate | cytosol | - | ERDG_RS04415 or WP_001132955.1 | -
Phosphatidylinositol-3,4,5-trisphosphate 3-phosphohydrolase | H2O + 1-phosphatidyl-1D-myo-inositol 3,4,5-trisphosphate(7-) <=> phosphatidylinositol 4,5-bisphosphate + phosphate | cytosol | - | WP_000491499.1 | -
ATP:1-phosphatidyl-1D-myo-inositol-4-phosphate 5-phosphotransferase | ATP + 1-phosphatidyl-1D-myo-inositol 4-phosphate(3-) <=> ADP + H+ + phosphatidylinositol 4,5-bisphosphate | cytosol | - | WP_000193393.1 or WP_000818618.1 | -